One subsystem of AGORA 1.03 Campylobacter coli JV20, a genome-scale metabolic model of Campylobacter coli JV20: 48 reactions and 17 genes.

- AMP + ATP <=> 2 ADP in the cytosol. Adenylate Kinase (EC 2.7.4.3), encoded by 864566.3.peg.1549.
- AMP + triphosphate(5-) <=> ADP + Diphosphate in the cytosol. adenylate kinase (Inorganic triphosphate) (EC 2.7.4.3), encoded by 864566.3.peg.1549.
- AMP + GTP <=> ADP + GDP in the cytosol. Adentylate Kinase (GTP) (EC 2.7.4.10, 2.7.4.4), encoded by 864566.3.peg.1549.
- Adenylylselenate + ATP => 3-Phosphoadenylylselenate + ADP + proton in the cytosol. Adenylyl-Selenate Kinase (EC 2.7.1.25), encoded by 864566.3.peg.1639.
- L-aspartate(1-) + GTP + IMP => N6-(1,2-Dicarboxyethyl)-AMP + GDP + 2 proton + hydrogenphosphate in the cytosol. Adenylosuccinate Synthase (EC 6.3.4.4), encoded by 864566.3.peg.660.
- Water + adenosine 3,5-bismonophosphate(4-) => AMP + hydrogenphosphate in the cytosol. 3, 5-Bisphosphate Nucleotidase (EC 3.1.3.7, 3.1.3.97), encoded by 864566.3.peg.1635.
- ATP + CMP <=> ADP + CDP in the cytosol. Cytidylate Kinase (CMP) (EC 2.7.4.14, 2.7.4.25), no gene assigned.
- AMP + CTP <=> ADP + CDP in the cytosol. adenylate kinase (CTP), encoded by 864566.3.peg.1549.
- ATP + CDP <=> ADP + CTP in the cytosol. Nucleoside-Diphosphate Kinase (ATP:CDP) (EC 2.7.4.6), encoded by 864566.3.peg.1262.
- CTP + Water + proton => Ammonium + UTP in the cytosol. dCTP deaminase (EC 3.5.4.13), encoded by 864566.3.peg.25.
- ATP + Ammonium + UTP => ADP + CTP + 2 proton + hydrogenphosphate in the cytosol. CTP Synthase (NH3) (EC 6.3.4.2), encoded by 864566.3.peg.912.
- ATP + UDP <=> ADP + UTP in the cytosol. Nucleoside-Diphosphate Kinase (ATP:UDP) (EC 2.7.4.6), encoded by 864566.3.peg.1262.
- AMP + UTP <=> ADP + UDP in the cytosol. Uridine triphosphate:AMP phosphotransferase, encoded by 864566.3.peg.1549.
- CDP + Reduced thioredoxin => dCDP + Water + Oxidized thioredoxin in the cytosol. Ribonucleoside-Diphosphate Reductase (CDP) (EC 1.17.4.1), encoded by 864566.3.peg.1147 or 864566.3.peg.915.
- AMP + dCTP <=> ADP + dCDP in the cytosol. adenylate kinase (dCTP), encoded by 864566.3.peg.1549.
- ATP + dCDP <=> ADP + dCTP in the cytosol. Nucleoside-Diphosphate Kinase (ATP:dCDP) (EC 2.7.4.6), encoded by 864566.3.peg.1262.
- dCTP + Water + proton => dUTP + Ammonium in the cytosol. dCTP deaminase (EC 3.5.4.13), encoded by 864566.3.peg.25.
- AMP + dUTP <=> ADP + dUDP in the cytosol. adenylate kinase (dUTP), encoded by 864566.3.peg.1549.
- ATP + dUDP <=> ADP + dUTP in the cytosol. Nucleoside-Diphosphate Kinase (ATP:dUDP) (EC 2.7.4.6), encoded by 864566.3.peg.1262.
- ATP + dUMP <=> ADP + dUDP in the cytosol. ATP:dUMP Phosphotransferase, encoded by 864566.3.peg.1495.
- ATP + dGMP <=> ADP + dGDP in the cytosol. Deoxyguanylate Kinase (dGMP:ATP) (EC 2.7.4.12, 2.7.4.13, 2.7.4.8), encoded by 864566.3.peg.163.
- AMP + dGTP <=> ADP + dGDP in the cytosol. adenylate kinase (dGTP), encoded by 864566.3.peg.1549.
- ATP + dGDP <=> ADP + dGTP in the cytosol. Nucleoside-Diphosphate Kinase (ATP:dGDP) (EC 2.7.4.6), encoded by 864566.3.peg.1262.
- Water + IMP + Nicotinamide adenine dinucleotide => proton + Nicotinamide adenine dinucleotide - reduced + Xanthosine 5-phosphate in the cytosol. IMP Dehydrogenase (EC 1.1.1.205), encoded by 864566.3.peg.281.
- ATP + L-glutamine + Water + Xanthosine 5-phosphate => AMP + L-glutamate(1-) + GMP + 2 proton + Diphosphate in the cytosol. GMP Synthase (EC 6.3.5.2), encoded by 864566.3.peg.76.
- ATP + GMP <=> ADP + GDP in the cytosol. Guanylate Kinase (GMP:ATP) (EC 2.7.4.8), encoded by 864566.3.peg.163.
- dATP + GMP <=> dADP + GDP in the cytosol. guanylate kinase (GMPdATP) (EC 2.7.4.8), encoded by 864566.3.peg.163.
- AMP + dATP <=> ADP + dADP in the cytosol. adenylate kinase (dATP), encoded by 864566.3.peg.1549.
- ATP + dADP <=> ADP + dATP in the cytosol. Nucleoside-Diphosphate Kinase (ATP:dADP) (EC 2.7.4.6), encoded by 864566.3.peg.1262.
- ATP + dAMP(2-) <=> ADP + dADP in the cytosol. ATP:AMP Phosphotransferase Ec:2.7.4.11, encoded by 864566.3.peg.1549.
- GMP + Water => Guanosine + hydrogenphosphate in the cytosol. 5-Nucleotidase (GMP) (EC 3.1.3.5), no gene assigned.
- Water + Xanthosine 5-phosphate => hydrogenphosphate + xanthosine in the cytosol. 5-Nucleotidase (XMP) (EC 3.1.3.5), no gene assigned.
- ATP + GDP <=> ADP + GTP in the cytosol. Nucleoside-Diphosphate Kinase (ATP:GDP) (EC 2.7.4.6), encoded by 864566.3.peg.1262.
- ATP + IDP(3-) <=> ADP + ITP(3-) in the cytosol. Nucleoside-Diphosphate Kinase (ATP:IDP) (EC 2.7.4.6), encoded by 864566.3.peg.1262.
- dAMP(2-) + Water => 2-deoxyadenosine + hydrogenphosphate in the cytosol. 5-Nucleotidase (dAMP) (EC 3.1.3.5, 3.1.3.89), no gene assigned.
- AMP + Water => Adenosine + hydrogenphosphate in the cytosol. 5-Nucleotidase (AMP) (EC 3.1.3.5), no gene assigned.
- dGMP + Water => Deoxyguanosine + hydrogenphosphate in the cytosol. 5-Nucleotidase (dGMP) (EC 3.1.3.5, 3.1.3.89), no gene assigned.
- Water + Guanosine 3,5-bis(diphosphate) => GDP + Diphosphate in the cytosol. guanosine-3,5-bis(diphosphate) 3-diphosphatase (EC 3.1.7.2), encoded by 864566.3.peg.1497.
- ADP + Reduced thioredoxin => dADP + Water + Oxidized thioredoxin in the cytosol. Ribonucleoside-Diphosphate Reductase (ADP) (EC 1.17.4.1), encoded by 864566.3.peg.1147 or 864566.3.peg.915.
- GDP + Reduced thioredoxin => dGDP + Water + Oxidized thioredoxin in the cytosol. Ribonucleoside-Diphosphate Reductase (GDP) (EC 1.17.4.1), encoded by 864566.3.peg.1147 or 864566.3.peg.915.
- Reduced thioredoxin + UDP => dUDP + Water + Oxidized thioredoxin in the cytosol. Ribonucleoside-Diphosphate Reductase (UDP) (EC 1.17.4.1), encoded by 864566.3.peg.1147 or 864566.3.peg.915.
- ATP + proton + sulfate => 5-adenylyl sulfate(2-) + Diphosphate in the cytosol. Sulfate Adenylyltransferase (EC 2.7.7.4), encoded by 864566.3.peg.1636 and 864566.3.peg.1637.
- 5-adenylyl sulfate(2-) + ATP => ADP + proton + Phosphoadenosine phosphosulfate in the cytosol. Adenylyl-Sulfate Kinase (EC 2.7.1.25), encoded by 864566.3.peg.1639.
- dUMP + Flavin adenine dinucleotide reduced + 5,10-Methylenetetrahydrofolate => dTMP + Flavin adenine dinucleotide oxidized + 5,6,7,8-Tetrahydrofolate in the cytosol. thymidylate synthase  (Flavin-dependent, NAD), no gene assigned.
- ATP + dTMP => ADP + dTDP in the cytosol. DTMP Kinase (EC 2.7.4.12, 2.7.4.13, 2.7.4.9), encoded by 864566.3.peg.586.
- AMP + dTTP <=> ADP + dTDP in the cytosol. adenylate kinase (dTTP), encoded by 864566.3.peg.1549.
- ATP + dTDP <=> ADP + dTTP in the cytosol. Nucleoside-Diphosphate Kinase (ATP:dTDP) (EC 2.7.4.6), encoded by 864566.3.peg.1262.
- ATP + UMP <=> ADP + UDP in the cytosol. UMP Kinase (EC 2.7.4.14, 2.7.4.22, 2.7.4.4), encoded by 864566.3.peg.1495.

Genes: 864566.3.peg.1549, 864566.3.peg.1639, 864566.3.peg.660, 864566.3.peg.1635, 864566.3.peg.912, 864566.3.peg.25, 864566.3.peg.163, 864566.3.peg.586, 864566.3.peg.76, 864566.3.peg.281, 864566.3.peg.1262, 864566.3.peg.1497, 864566.3.peg.1147, 864566.3.peg.915, 864566.3.peg.1636, 864566.3.peg.1637, 864566.3.peg.1495

Subsystem: Nucleotide interconversion